Pathway: Xylene degradation - Escherichia coli KO11FL
KEGG pathway ekf00622
Organism: Escherichia coli KO11FL (Prokaryotes > Bacteria > Enterobacteria > Escherichia)
Genes are placed on KEGG's reference pathway by orthology. The organism may not use every step.
Class: Metabolism > Xenobiotics biodegradation and metabolism

## Reactions
- 2-Hydroxy-2,4-pentadienoate => 4-Hydroxy-2-oxopentanoate. 2-Hydroxy-2,4-pentadienoate + H2O <=> 4-Hydroxy-2-oxopentanoate (R02601, EC 4.2.1.80). Catalysed by 2-keto-4-pentenoate hydratase: mhpD (KO11_21830).
- 4-Hydroxy-2-oxopentanoate => Pyruvate + Acetaldehyde. Acetaldehyde + Pyruvate <=> 4-Hydroxy-2-oxopentanoate (R00750, EC 4.1.3.39). Catalysed by 4-hydroxy 2-oxovalerate aldolase: mhpE (KO11_21820).
- Acetaldehyde <=> Acetyl-CoA. Acetaldehyde + CoA + NAD+ <=> Acetyl-CoA + NADH + H+ (R00228, EC 1.2.1.10). Catalysed by acetaldehyde dehydrogenase: mhpF (KO11_21825).
